One subsystem of Escherichia_8 (cgj-tang/MAMBO_MCMC_run), a genome-scale metabolic model of Escherichia coli O157:H7 str. EC4024: 3 reactions and 7 genes.
The model file names no subsystems; reactions are grouped by the subsystem or pathway that their identifiers have in BiGG, VMH, KEGG or MetaCyc, so a group may be only a fragment of its pathway.

1. (5-Glutamyl)-peptide:amino-acid 5-glutamyltransferase, EC 2.3.2.2
   L-Glutamate + L-3-Cyanoalanine <=> H2O + gamma-Glutamyl-beta-cyanoalanine  (cytosol_0)
   Genes: (fig|444454.5.peg.779) or (fig|444454.5.peg.3369)

2. formamide hydro lyase cyanide forming, EC 2.7.1.59, 4.2.1.66, 5.1.3.8
   Formamide <=> H2O + HCN  (cytosol_0)
   Genes: (fig|444454.5.peg.750) or (fig|444454.5.peg.3024) or (fig|444454.5.peg.3026)

3. (Z)-phenylacetaldehyde-oxime hydro-lyase, EC 4.99.1.7
   (Z)-Phenylacetaldehyde oxime <=> H2O + Benzyl cyanide  (cytosol_0)
   Genes: (fig|444454.5.peg.6163) or (fig|444454.5.peg.4110)

Subsystem: Cyanoamino acid metabolism